Path2Models BMID000000141313: Pentose and glucuronate interconversions
Organism: Xanthomonas oryzae pv. oryzae (strain MAFF 311018)
17 reactions and 22 genes.
The model assigns no subsystems; reactions are grouped by the KEGG pathway of their KEGG reaction, so a group may be only a fragment of its pathway. Arrows are two-way because the pipeline did not curate directions.

- D-xylulose 5-phosphate(2-) <=> D-ribulose 5-phosphate(2-) in the intracellular. D-Ribulose-5-phosphate 3-epimerase (EC 5.1.3.1), encoded by XOO_3827 or MetaCyc_GIX9_3884_MONOMER. KEGG R01529.
- H(+) + D-xylulose 5-phosphate(2-) + ADP <=> ATP + D-Xylulose in the intracellular. ATP:D-xylulose 5-phosphotransferase (EC 2.7.1.17), encoded by XOO_2762. KEGG R01639.
- D-xylose <=> D-Xylulose in the intracellular. D-xylose aldose-ketose-isomerase (EC 5.3.1.5), encoded by XOO_2761 or XOO_4160. KEGG R01432.
- H(+) + diphosphate(3-) + UDP-D-glucose(2-) <=> H(+) + UTP (3-) + alpha-D-glucose 1-phosphate(2-) in the intracellular. UTP:alpha-D-glucose-1-phosphate uridylyltransferase (EC 2.7.7.9), encoded by XOO_2056 or MetaCyc_GIX9_2084_MONOMER. KEGG R00289.
- D-glucopyranuronate <=> D-fructuronate in the intracellular. D-glucuronate aldose-ketose-isomerase (EC 5.3.1.12), encoded by XOO_4170. KEGG R01482.
- H(+) + NADH(2-) + D-fructuronate <=> D-mannonate + NAD(+) in the intracellular. D-Mannonate:NAD+ 5-oxidoreductase (EC 1.1.1.57), encoded by XOO_4167. KEGG R02454.
- H2O + 2-dehydro-3-deoxy-D-gluconate <=> D-mannonate in the intracellular. D-mannonate hydro-lyase (EC 4.2.1.8), no gene assigned. KEGG R05606.
- H2O + UDP-D-glucose(2-) + 2 NAD(+) <=> 3 H(+) + 2 NADH(2-) + UDP-alpha-D-glucuronate(3-) in the intracellular. UDP-glucose:NAD+ 6-oxidoreductase (EC 1.1.1.22), encoded by XOO_1946 or MetaCyc_GIX9_1972_MONOMER. KEGG R00286.
- H(+) + NADH(2-) + 3-deoxy-D-glycero-hexo-2,5-diulosonate <=> 2-dehydro-3-deoxy-D-gluconate + NAD(+) in the intracellular. 2-Dehydro-3-deoxy-D-gluconate:NAD+ 5-oxidoreductase (EC 1.1.1.125, 1.1.1.127), encoded by MetaCyc_GIX9_819_MONOMER. KEGG R01542.
- H2O + 2-dehydro-3-deoxy-D-gluconate <=> D-altronate in the intracellular. D-altronate hydro-lyase (2-dehydro-3-deoxy-D-gluconate-forming) (EC 4.2.1.7), no gene assigned. KEGG R01540.
- D-Tagaturonate <=> alpha-D-galacturonate in the intracellular. D-Galacturonate aldose-ketose-isomerase (EC 5.3.1.12), encoded by XOO_4170. KEGG R01983.
- H2O + Pectate <=> alpha-D-galacturonate + Pectate in the intracellular. Poly(1,4-alpha-D-galacturonate) galacturonohydrolase (EC 3.2.1.15, 3.2.1.67), encoded by XOO_2545 or XOO_3737. KEGG R01982, R04320.
- H2O + Pectate <=> alpha-D,alpha-D-digalacturonate + Pectate in the intracellular. Poly(1,4-alpha-D-galacturonate) glycanohydrolase (EC 3.2.1.15), encoded by XOO_2545 or XOO_3737. KEGG R02360, R06239.
- H2O + a pectin <=> methanol + Pectate in the intracellular. Pectin pectylhydrolase (EC 3.1.1.11), encoded by XOO_2543. KEGG R02362, R06250.
- 4-(4-deoxy-alpha-D-gluc-4-enuronosyl)-D-galacturonate + Pectate <=> Pectate in the intracellular. (1->4)-alpha-D-galacturonan reducing-end-disaccharide-lyase (EC 4.2.2.2, 4.2.2.9), encoded by XOO_0747. KEGG R02361.
- 5-dehydro-4-deoxy-D-glucuronate <=> 3-deoxy-D-glycero-hexo-2,5-diulosonate in the intracellular. 5-Dehydro-4-deoxy-D-glucuronate ketol-isomerase (EC 5.3.1.17), encoded by XOO_0167 or XOO_0168 or MetaCyc_GIX9_168_MONOMER. KEGG R04383.
- H2O + NADP(+) + 2,5-dioxopentanoate <=> 2 H(+) + 2-oxoglutarate + NADPH in the intracellular. 2,5-dioxopentanoate:NADP+ 5-oxidoreductase (EC 1.2.1.-, 1.2.1.26, 1.2.1.3), encoded by XOO_2105 or XOO_3521 or MetaCyc_GIX9_3023_MONOMER. KEGG R00264.